A KEGG organism pathway
Organism: Aeromonas hydrophila subsp. hydrophila ATCC 7966 (Prokaryotes > Bacteria > other Gammaproteobacteria > Aeromonas) (part 6 of 9)
Derived from the reference map by orthology, which does not show that the pathway is active here.

[Further reactions]
L-Ornithine <=> Putrescine. L-Ornithine <=> Putrescine + CO2 (R00670, EC 4.1.1.17). Catalysed by ornithine decarboxylase: AHA_1270.
UDP-glucuronate <=> UDP-D-galacturonate (R01385, EC 5.1.3.6). Catalysed by UDP-glucuronate 4-epimerase: AHA_0962, AHA_2881.
Hexadecanoic acid <=> Palmitoyl-CoA. ATP + Hexadecanoic acid + CoA <=> AMP + Palmitoyl-CoA + Diphosphate (R01280, EC 6.2.1.3). Catalysed by long-chain-fatty-acid---CoA ligase: AHA_0722, AHA_1893, AHA_2204.
Ubiquinone + NADH + H+ => Ubiquinol + NAD+. Ubiquinone + NADH + H+ + 4 H+ <=> Ubiquinol + NAD+ + 4 H+ (R11945, EC 7.1.1.2). Catalysed by NADH-quinone oxidoreductase subunit A: AHA_1782; NADH-quinone oxidoreductase subunit B: AHA_1781; NADH-quinone oxidoreductase subunit E: AHA_1779; NADH-quinone oxidoreductase subunit F: nuoF (AHA_1778); NADH-quinone oxidoreductase subunit G: AHA_1777; NADH-quinone oxidoreductase subunit H: AHA_1776; NADH-quinone oxidoreductase subunit I: AHA_1775; NADH-quinone oxidoreductase subunit J: AHA_1774; NADH-quinone oxidoreductase subunit K: AHA_1773; NADH-quinone oxidoreductase subunit L: AHA_1772; NADH-quinone oxidoreductase subunit M: AHA_1771; NADH-quinone oxidoreductase subunit N: AHA_1770; NADH-quinone oxidoreductase subunit C/D: AHA_1780.
D-Ribose 5-phosphate <=> 5-Phospho-alpha-D-ribose 1-diphosphate. ATP + D-Ribose 5-phosphate <=> AMP + 5-Phospho-alpha-D-ribose 1-diphosphate (R01049, EC 2.7.6.1). Catalysed by ribose-phosphate pyrophosphokinase: AHA_3154.
Hydrogen sulfide <=> Sulfur. Hydrogen sulfide + 2 Ferricytochrome c <=> Sulfur + 2 Ferrocytochrome c + 2 H+ (R09499, EC 1.8.2.3). Catalysed by cytochrome subunit of sulfide dehydrogenase: AHA_2763.
2-Oxoadipate <=> Glutaryl-CoA. 2-Oxoadipate + CoA + NAD+ <=> Glutaryl-CoA + CO2 + NADH + H+ (R01933, EC 1.2.1.-). Catalysed by dihydrolipoyl dehydrogenase: lpdA; 2-oxoglutarate dehydrogenase E2 component (dihydrolipoamide succinyltransferase): sucB.
Malonyl-[acyl-carrier protein] + Hexadecanoyl-[acp] <=> 3-Oxostearoyl-[acp]. Hexadecanoyl-[acp] + Malonyl-[acyl-carrier protein] <=> 3-Oxostearoyl-[acp] + Acyl-carrier protein + CO2 (R07762, EC 2.3.1.179, 2.3.1.41). Catalysed by 3-oxoacyl-[acyl-carrier-protein] synthase I: fabB, AHA_3385; 3-oxoacyl-[acyl-carrier-protein] synthase II: AHA_2253, AHA_3382.
3-Oxostearoyl-[acp] <=> (3R)-3-Hydroxyoctadecanoyl-[acyl-carrier protein]. 3-Oxostearoyl-[acp] + NADPH + H+ <=> (3R)-3-Hydroxyoctadecanoyl-[acyl-carrier protein] + NADP+ (R07763, EC 1.1.1.100). Catalysed by 3-oxoacyl-[acyl-carrier protein] reductase: AHA_2084, fabG, AHA_3383, AHA_4175.
(3R)-3-Hydroxyoctadecanoyl-[acyl-carrier protein] <=> (2E)-Octadecenoyl-[acp]. (3R)-3-Hydroxyoctadecanoyl-[acyl-carrier protein] <=> (2E)-Octadecenoyl-[acp] + H2O (R07764, EC 2.3.1.-, 4.2.1.-). Catalysed by 3-hydroxyacyl-[acyl-carrier-protein] dehydratase: fabZ.
Octanoic acid <=> [Lipoyl-carrier protein E2]-N6-octanoyl-L-lysine. ATP + Octanoic acid + Lipoyl-carrier protein E2 <=> [Lipoyl-carrier protein E2]-N6-octanoyl-L-lysine + AMP + Diphosphate (R12429, EC 6.3.1.20). Catalysed by lipoate---protein ligase: AHA_2967.
Retinol <=> Retinal. Retinol + NAD+ <=> Retinal + NADH + H+ (R02124, EC 1.1.1.1). Catalysed by S-(hydroxymethyl)glutathione dehydrogenase / alcohol dehydrogenase: AHA_0214.
CoA <=> Acyl-carrier protein. CoA + Apo-[acyl-carrier protein] <=> Adenosine 3',5'-bisphosphate + Acyl-carrier protein (R01625, EC 2.7.8.7, 2.7.8.-). Catalysed by enterobactin synthetase component D / holo-[acyl-carrier protein] synthase: AHA_1965; 4'-phosphopantetheinyl transferase: AHA_1313.
Acyl-carrier protein <=> Pantetheine 4'-phosphate. Acyl-carrier protein + H2O <=> Pantetheine 4'-phosphate + Apo-[acyl-carrier protein] (R01623, EC 3.1.4.14). Catalysed by acyl carrier protein phosphodiesterase: AHA_1681.
Pantetheine 4'-phosphate <=> Dephospho-CoA. Dephospho-CoA + H2O <=> Pantetheine 4'-phosphate + AMP (R03036, EC 3.6.1.9). Catalysed by nucleoside triphosphate diphosphatase: AHA_0819.
Acetoacetyl-CoA <=> Acetoacetate. ATP + Acetoacetate + CoA <=> AMP + Diphosphate + Acetoacetyl-CoA (R01357, EC 6.2.1.16). Catalysed by acetoacetyl-CoA synthetase: AHA_0140.
(S)-3-Hydroxybutanoyl-CoA <=> (R)-3-Hydroxybutanoyl-CoA (R03276, EC 5.1.2.3). Catalysed by 3-hydroxyacyl-CoA dehydrogenase / enoyl-CoA hydratase / 3-hydroxybutyryl-CoA epimerase: fadJ; 3-hydroxyacyl-CoA dehydrogenase / enoyl-CoA hydratase / 3-hydroxybutyryl-CoA epimerase / enoyl-CoA isomerase: fadB.
(R)-3-Hydroxybutanoyl-CoA <=> Poly-beta-hydroxybutyrate. n (R)-3-Hydroxybutanoyl-CoA <=> Poly-beta-hydroxybutyrate + n CoA (R04254, EC 2.3.1.304). Catalysed by poly[(R)-3-hydroxyalkanoate] polymerase subunit PhaC: AHA_2421.
Crotonoyl-CoA <=> Butanoyl-CoA. Butanoyl-CoA + NAD+ <=> Crotonoyl-CoA + NADH + H+ (R01171, EC 1.3.1.44). Catalysed by enoyl-[acyl-carrier protein] reductase / trans-2-enoyl-CoA reductase (NAD+): AHA_0052, AHA_2629.
3-Oxopropanoate <=> beta-Alanine. L-Alanine + 3-Oxopropanoate <=> Pyruvate + beta-Alanine (R00907, EC 2.6.1.18). Catalysed by beta-alanine--pyruvate transaminase: AHA_0245.
3-Oxopropanoate <=> beta-Alanine. beta-Alanine + 2-Oxoglutarate <=> 3-Oxopropanoate + L-Glutamate (R00908, EC 2.6.1.19). Catalysed by 4-aminobutyrate aminotransferase / (S)-3-amino-2-methylpropionate transaminase / 5-aminovalerate transaminase: gabT.
Propanoyl-CoA <=> Propanoyl phosphate. Propanoyl-CoA + Orthophosphate <=> Propanoyl phosphate + CoA (R00921, EC 2.3.1.8). Catalysed by phosphate acetyltransferase: AHA_0890; putative phosphotransacetylase: AHA_1327.
Propanoyl-CoA <=> 2-Methylacetoacetyl-CoA. Propanoyl-CoA + Acetyl-CoA <=> CoA + 2-Methylacetoacetyl-CoA (R00927, EC 2.3.1.16). Catalysed by acetyl-CoA acyltransferase: fadA, fadI.
Propanoyl-CoA <=> Enzyme N6-(S-propyldihydrolipoyl)lysine. Propanoyl-CoA + Enzyme N6-(dihydrolipoyl)lysine <=> CoA + Enzyme N6-(S-propyldihydrolipoyl)lysine (R10998, EC 2.3.1.168). Catalysed by 2-oxoisovalerate dehydrogenase E2 component (dihydrolipoyl transacylase): AHA_2865.
Fumarate <=> L-Aspartate. L-Aspartate <=> Fumarate + Ammonia (R00490, EC 4.3.1.1). Catalysed by aspartate ammonia-lyase: aspA (AHA_0856).
L-Glutamate <=> L-Glutamine. L-Glutamine + H2O <=> L-Glutamate + Ammonia (R00256, EC 3.5.1.2, 6.3.5.5). Catalysed by glutaminase: AHA_3480; carbamoyl-phosphate synthase large subunit: carB; carbamoyl-phosphate synthase small subunit: carA.
L-Glutamate <=> D-Glutamate (R00260, EC 5.1.1.3). Catalysed by glutamate racemase: murI (AHA_0075).
2-Oxoglutarate <=> L-Glutamate. 2 L-Glutamate + NADP+ <=> L-Glutamine + 2-Oxoglutarate + NADPH + H+ (R00114, EC 1.4.1.13). Catalysed by glutamate synthase (NADPH) large chain: AHA_2703; glutamate synthase (NADPH) small chain: AHA_2704.
L-Glutamate <=> (S)-1-Pyrroline-5-carboxylate. (S)-1-Pyrroline-5-carboxylate + NAD+ + 2 H2O <=> L-Glutamate + NADH + H+ (R00707, EC 1.2.1.88). Catalysed by RHH-type transcriptional regulator, proline utilization regulon repressor / proline dehydrogenase / delta 1-pyrroline-5-carboxylate dehydrogenase: AHA_0776.
2-Oxoglutarate <=> L-Glutamate. L-Glutamate + NAD+ + H2O <=> 2-Oxoglutarate + Ammonia + NADH + H+ (R00243, EC 1.4.1.2). Catalysed by glutamate dehydrogenase: AHA_2288.
(4R)-4-Hydroxy-2-oxoglutarate <=> L-erythro-4-Hydroxyglutamate. L-erythro-4-Hydroxyglutamate + 2-Oxoglutarate <=> (4R)-4-Hydroxy-2-oxoglutarate + L-Glutamate (R05052, EC 2.6.1.1). Catalysed by aspartate aminotransferase: aspC.
L-erythro-4-Hydroxyglutamate <=> L-1-Pyrroline-3-hydroxy-5-carboxylate. L-1-Pyrroline-3-hydroxy-5-carboxylate + NAD+ + 2 H2O <=> L-erythro-4-Hydroxyglutamate + NADH + H+ (R04444, EC 1.2.1.88). Catalysed by RHH-type transcriptional regulator, proline utilization regulon repressor / proline dehydrogenase / delta 1-pyrroline-5-carboxylate dehydrogenase: AHA_0776.
L-erythro-4-Hydroxyglutamate <=> L-1-Pyrroline-3-hydroxy-5-carboxylate. L-1-Pyrroline-3-hydroxy-5-carboxylate + NADP+ + 2 H2O <=> L-erythro-4-Hydroxyglutamate + NADPH + H+ (R04445, EC 1.2.1.88). Catalysed by RHH-type transcriptional regulator, proline utilization regulon repressor / proline dehydrogenase / delta 1-pyrroline-5-carboxylate dehydrogenase: AHA_0776.
L-erythro-4-Hydroxyglutamate <=> L-4-Hydroxyglutamate semialdehyde. L-erythro-4-Hydroxyglutamate + NADH + H+ <=> L-4-Hydroxyglutamate semialdehyde + NAD+ + H2O (R05051, EC 1.2.1.88). Catalysed by RHH-type transcriptional regulator, proline utilization regulon repressor / proline dehydrogenase / delta 1-pyrroline-5-carboxylate dehydrogenase: AHA_0776.
Pyridoxine <=> Pyridoxine phosphate. ATP + Pyridoxine <=> ADP + Pyridoxine phosphate (R01909, EC 2.7.1.35). Catalysed by pyridoxine kinase: pdxY-1 (AHA_1193), pdxY-2 (AHA_2417).
Glycine <=> L-2-Amino-3-oxobutanoic acid. Acetyl-CoA + Glycine <=> CoA + L-2-Amino-3-oxobutanoic acid (R00371, EC 2.3.1.29). Catalysed by glycine C-acetyltransferase: kbl (AHA_4234).
L-Threonine <=> L-2-Amino-3-oxobutanoic acid. L-Threonine + NAD+ <=> L-2-Amino-3-oxobutanoic acid + NADH + H+ (R01465, EC 1.1.1.103). Catalysed by threonine 3-dehydrogenase: tdh (AHA_4235).
Ammonia <=> Hydroxylamine. Ammonia + NAD+ + H2O <=> Hydroxylamine + NADH + H+ (R00143, EC 1.7.99.1). Catalysed by hydroxylamine reductase: AHA_1111.
Ammonia <=> Carbamoyl phosphate. ATP + Ammonia + HCO3- <=> ADP + Carbamoyl phosphate + H2O (R00150, EC 2.7.2.2). Catalysed by carbamate kinase: arcC-1 (AHA_2165), arcC-2 (AHA_4092).
Acetate <=> Acetyl adenylate. ATP + Acetate <=> Diphosphate + Acetyl adenylate (R00316, EC 6.2.1.1). Catalysed by acetyl-CoA synthetase: acsA.
Acetyl adenylate <=> Acetyl-CoA. Acetyl adenylate + CoA <=> AMP + Acetyl-CoA (R00236, EC 6.2.1.1). Catalysed by acetyl-CoA synthetase: acsA.
Acetaldehyde <=> Acetate. Acetaldehyde + NADP+ + H2O <=> Acetate + NADPH + H+ (R00711, EC 1.2.1.-). Catalysed by aldehyde dehydrogenase: AHA_1248.
Acetaldehyde <=> Phosphonoacetaldehyde. Phosphonoacetaldehyde + H2O <=> Acetaldehyde + Orthophosphate (R00747, EC 3.11.1.1). Catalysed by phosphonoacetaldehyde hydrolase: phnX (AHA_1940).
(R)-Lactate <=> Methylglyoxal. (R)-Lactate <=> Methylglyoxal + H2O (R09796, EC 4.2.1.130). Catalysed by D-lactate dehydratase / protein deglycase: hchA (AHA_3120).
Acetyl phosphate <=> Acetate. Acetyl phosphate + H2O <=> Acetate + Orthophosphate (R00317, EC 3.6.1.7). Catalysed by acylphosphatase: AHA_2230.
Pyruvate <=> Acetyl-CoA. Acetyl-CoA + Formate <=> CoA + Pyruvate (R00212, EC 2.3.1.54). Catalysed by formate C-acetyltransferase: pflB (AHA_1941).
Pyruvate <=> (R)-Lactate. (R)-Lactate + Acceptor <=> Pyruvate + Reduced acceptor (R00297, EC 1.1.99.6). Catalysed by D-lactate dehydrogenase: AHA_2556.
Pyruvate <=> (R)-Lactate. (R)-Lactate + NAD+ <=> Pyruvate + NADH + H+ (R00704, EC 1.1.1.28). Catalysed by D-lactate dehydrogenase: AHA_4145.
Pyruvate <=> L-Cysteine. L-Cysteine + H2O <=> Hydrogen sulfide + Pyruvate + Ammonia (R00782, EC 4.4.1.13). Catalysed by cysteine-S-conjugate beta-lyase: AHA_1428, AHA_3110.
L-Cystine <=> Thiocysteine. L-Cystine + H2O <=> Pyruvate + Ammonia + Thiocysteine (R02408, EC 4.4.1.13). Catalysed by cysteine-S-conjugate beta-lyase: AHA_1428, AHA_3110.
L-Cysteate <=> 3-Sulfopyruvate. L-Cysteate + 2-Oxoglutarate <=> 3-Sulfopyruvate + L-Glutamate (R02433, EC 2.6.1.1). Catalysed by aspartate aminotransferase: aspC.
D-Alanine <=> D-Alanyl-D-alanine. ATP + 2 D-Alanine <=> ADP + Orthophosphate + D-Alanyl-D-alanine (R01150, EC 6.3.2.4). Catalysed by D-alanine-D-alanine ligase: AHA_2404.
D-Alanine <=> O-D-Alanyl-poly(ribitol phosphate). ATP + D-Alanine + Poly(ribitol phosphate) <=> AMP + Diphosphate + O-D-Alanyl-poly(ribitol phosphate) (R02718, EC 6.1.1.13). Catalysed by D-alanine--poly(phosphoribitol) ligase subunit 1: AHA_2473.
L-Cysteine <=> D-Cysteine (R00903, EC 5.1.1.10). Catalysed by amino-acid racemase: AHA_3590; amino-acid racemase: alr-3.
3-Sulfinylpyruvate <=> 3-Sulfino-L-alanine. 3-Sulfino-L-alanine + 2-Oxoglutarate <=> 3-Sulfinylpyruvate + L-Glutamate (R02619, EC 2.6.1.1). Catalysed by aspartate aminotransferase: aspC.
L-Cysteine + [Enzyme]-cysteine <=> [Enzyme]-S-sulfanylcysteine. [Enzyme]-cysteine + L-Cysteine <=> [Enzyme]-S-sulfanylcysteine + L-Alanine (R07460, EC 2.8.1.7). Catalysed by cysteine desulfurase: iscS (AHA_1747).
3-Sulfino-L-alanine <=> Hypotaurine. 3-Sulfino-L-alanine <=> Hypotaurine + CO2 (R02466, EC 4.1.1.15). Catalysed by glutamate decarboxylase: AHA_3494.
Taurine <=> L-Cysteate. L-Cysteate <=> Taurine + CO2 (R01682, EC 4.1.1.15). Catalysed by glutamate decarboxylase: AHA_3494.
Mercaptopyruvate <=> L-Cysteine. L-Cysteine + 2-Oxoglutarate <=> Mercaptopyruvate + Glutamate (R00896, EC 2.6.1.1). Catalysed by aspartate aminotransferase: aspC.
Methylglyoxal <=> Hydroxyacetone. Methylglyoxal + NADPH + H+ <=> Hydroxyacetone + NADP+ (R02528, EC 1.1.1.-). Catalysed by NADP-dependent alcohol dehydrogenase: AHA_0504, AHA_4081.
Phosphoenolpyruvate <=> Pyruvate. Nucleoside triphosphate + Pyruvate <=> NDP + Phosphoenolpyruvate (R02320, EC 2.7.1.40). Catalysed by pyruvate kinase: pyk-1, pyk-2, pyk-3.
Oxaloacetate <=> L-Aspartate. L-Aspartate + H2O + Oxygen <=> Oxaloacetate + Ammonia + Hydrogen peroxide (R00357, EC 1.4.3.16). Catalysed by L-aspartate oxidase: nadB.
Glyoxylate <=> Glycolate. Glycolate + NAD+ <=> Glyoxylate + NADH + H+ (R00717, EC 1.1.1.29). Catalysed by glycerate dehydrogenase: AHA_3230.
2-Oxoglutarate <=> Succinyl-CoA. 2-Oxoglutarate + CoA + NAD+ <=> Succinyl-CoA + CO2 + NADH + H+ (R08549, EC 1.2.1.105). Catalysed by 2-oxoglutarate dehydrogenase E1 component: sucA; dihydrolipoyl dehydrogenase: lpdA; 2-oxoglutarate dehydrogenase E2 component (dihydrolipoamide succinyltransferase): sucB.
D-Glutamate <=> D-Glutamine. D-Glutamine + H2O <=> D-Glutamate + Ammonia (R01579, EC 3.5.1.2). Catalysed by glutaminase: AHA_3480.
L-Glutamine <=> D-Glutamine (R00579, EC 5.1.1.10). Catalysed by amino-acid racemase: AHA_3590; amino-acid racemase: alr-3.
2-Methylprop-2-enoyl-CoA <=> (S)-3-Hydroxyisobutyryl-CoA. 2-Methylprop-2-enoyl-CoA + H2O <=> (S)-3-Hydroxyisobutyryl-CoA (R04224, EC 4.2.1.17). Catalysed by 3-hydroxyacyl-CoA dehydrogenase / enoyl-CoA hydratase / 3-hydroxybutyryl-CoA epimerase: fadJ; 3-hydroxyacyl-CoA dehydrogenase / enoyl-CoA hydratase / 3-hydroxybutyryl-CoA epimerase / enoyl-CoA isomerase: fadB.
(S)-3-Hydroxyisobutyrate <=> (S)-Methylmalonate semialdehyde. (S)-3-Hydroxyisobutyrate + NAD+ <=> (S)-Methylmalonate semialdehyde + NADH + H+ (R05066, EC 1.1.1.31). Catalysed by 3-hydroxyisobutyrate dehydrogenase: mmsB (AHA_2083).
(S)-Methylmalonate semialdehyde <=> Propanoyl-CoA. (S)-Methylmalonate semialdehyde + CoA + NAD+ <=> Propanoyl-CoA + CO2 + NADH + H+ (R00935, EC 1.2.1.27). Catalysed by malonate-semialdehyde dehydrogenase (acetylating) / methylmalonate-semialdehyde dehydrogenase: mmsA-1, mmsA-2.
(S)-Methylmalonate semialdehyde <=> L-3-Aminoisobutanoate. L-Alanine + (S)-Methylmalonate semialdehyde <=> Pyruvate + L-3-Aminoisobutanoate (R04187, EC 2.6.1.18). Catalysed by beta-alanine--pyruvate transaminase: AHA_0245.
(S)-Methylmalonate semialdehyde <=> L-3-Aminoisobutanoate. L-3-Aminoisobutanoate + 2-Oxoglutarate <=> (S)-Methylmalonate semialdehyde + L-Glutamate (R04188, EC 2.6.1.22). Catalysed by 4-aminobutyrate aminotransferase / (S)-3-amino-2-methylpropionate transaminase / 5-aminovalerate transaminase: gabT.
2-Methylpropanoyl-CoA <=> [Dihydrolipoyllysine-residue (2-methylpropanoyl)transferase] S-(2-methylpropanoyl)dihydrolipoyllysine. 2-Methylpropanoyl-CoA + Enzyme N6-(dihydrolipoyl)lysine <=> CoA + [Dihydrolipoyllysine-residue (2-methylpropanoyl)transferase] S-(2-methylpropanoyl)dihydrolipoyllysine (R02662, EC 2.3.1.168). Catalysed by 2-oxoisovalerate dehydrogenase E2 component (dihydrolipoyl transacylase): AHA_2865.
D-Phenylalanine <=> Phenylpyruvate. D-Phenylalanine + H2O + Quinone <=> Phenylpyruvate + Ammonia + Hydroquinone (R01374, EC 1.4.5.1). Catalysed by D-amino-acid dehydrogenase: AHA_1961.
Phenylpyruvate <=> 2-Hydroxyphenylacetate. Phenylpyruvate + Oxygen <=> 2-Hydroxyphenylacetate + CO2 (R01372, EC 1.13.11.27). Catalysed by 4-hydroxyphenylpyruvate dioxygenase: hppD.
2-Phenylacetamide <=> Phenylacetic acid. 2-Phenylacetamide + H2O <=> Phenylacetic acid + Ammonia (R02540, EC 3.5.1.4). Catalysed by amidase: AHA_0739.
L-Phenylalanine <=> N-Acetyl-L-phenylalanine. Acetyl-CoA + L-Phenylalanine <=> CoA + N-Acetyl-L-phenylalanine (R00693, EC 2.3.1.53). Catalysed by L-phenylalanine/L-methionine N-acetyltransferase: AHA_3993.
L-Phenylalanine <=> L-Tyrosine. Tetrahydrobiopterin + L-Phenylalanine + Oxygen <=> Dihydrobiopterin + L-Tyrosine + H2O (R01795, EC 1.14.16.1). Catalysed by phenylalanine-4-hydroxylase: phhA (AHA_1883).
Mandelonitrile <=> Prunasin. Prunasin + H2O <=> Mandelonitrile + D-Glucose (R02558, EC 3.2.1.21). Catalysed by beta-glucosidase: AHA_2689.
Prunasin <=> Amygdalin. Prunasin + D-Glucose <=> Amygdalin + H2O (R02985, EC 3.2.1.21). Catalysed by beta-glucosidase: AHA_2689.
Quercetin <=> Isoquercitrin. Isoquercitrin + H2O <=> Quercetin + beta-D-Glucose (R13065, EC 3.2.1.21). Catalysed by beta-glucosidase: AHA_2689.
Itaconate <=> Itaconyl-CoA. ATP + Itaconate + CoA <=> ADP + Orthophosphate + Itaconyl-CoA (R02404, EC 6.2.1.5). Catalysed by succinyl-CoA synthetase alpha subunit: AHA_1930; succinyl-CoA synthetase beta subunit: AHA_1929.
Glycerone phosphate <=> Methylglyoxal. Glycerone phosphate <=> Methylglyoxal + Orthophosphate (R01016, EC 4.2.3.3). Catalysed by methylglyoxal synthase: mgsA (AHA_3831).
D-Ribulose 5-phosphate <=> D-Ribulose. ATP + D-Ribulose <=> ADP + D-Ribulose 5-phosphate (R01526, EC 2.7.1.16). Catalysed by L-ribulokinase: araB (AHA_1902).
GTP <=> GMP. GTP + H2O <=> GMP + Diphosphate (R00426, EC 3.6.1.9). Catalysed by nucleoside triphosphate diphosphatase: AHA_0819.
GTP <=> Guanosine 3'-diphosphate 5'-triphosphate. ATP + GTP <=> AMP + Guanosine 3'-diphosphate 5'-triphosphate (R00429, EC 2.7.6.5). Catalysed by GTP pyrophosphokinase: AHA_0818; GTP diphosphokinase / guanosine-3',5'-bis(diphosphate) 3'-diphosphatase: AHA_0039; GTP pyrophosphokinase: AHA_3012.
Guanosine 3'-diphosphate 5'-triphosphate <=> Guanosine 3',5'-bis(diphosphate). Guanosine 3'-diphosphate 5'-triphosphate + H2O <=> Guanosine 3',5'-bis(diphosphate) + Orthophosphate (R03409, EC 3.6.1.11, 3.6.1.40). Catalysed by exopolyphosphatase / guanosine-5'-triphosphate,3'-diphosphate pyrophosphatase: AHA_0096, AHA_2830.
Guanosine 3',5'-bis(diphosphate) <=> GDP. Guanosine 3',5'-bis(diphosphate) + H2O <=> GDP + Diphosphate (R00336, EC 3.1.7.2). Catalysed by GTP diphosphokinase / guanosine-3',5'-bis(diphosphate) 3'-diphosphatase: AHA_0039.
GDP <=> GTP. GTP + Pyruvate <=> GDP + Phosphoenolpyruvate (R00430, EC 2.7.1.40). Catalysed by pyruvate kinase: pyk-1, pyk-2, pyk-3.
GTP <=> 3',5'-Cyclic GMP. GTP <=> 3',5'-Cyclic GMP + Diphosphate (R00434, EC 4.6.1.1). Catalysed by adenylate cyclase, class 1: cyaA (AHA_0470); adenylate cyclase, class 2: AHA_2412.
GMP <=> Guanosine. ATP + Guanosine <=> ADP + GMP (R01228, EC 2.7.1.73). Catalysed by inosine kinase: AHA_2486.
Guanine <=> GMP. GMP + Diphosphate <=> Guanine + 5-Phospho-alpha-D-ribose 1-diphosphate (R01229, EC 2.4.2.22, 2.4.2.8). Catalysed by hypoxanthine phosphoribosyltransferase: hpt (AHA_3546); xanthine phosphoribosyltransferase: gpt (AHA_3424).
Xanthine <=> Xanthosine 5'-phosphate. Xanthosine 5'-phosphate + Diphosphate <=> Xanthine + 5-Phospho-alpha-D-ribose 1-diphosphate (R02142, EC 2.4.2.22, 2.4.2.8). Catalysed by hypoxanthine phosphoribosyltransferase: hpt; xanthine phosphoribosyltransferase: gpt.
Xanthosine 5'-phosphate <=> Xanthosine. Xanthosine 5'-phosphate + H2O <=> Xanthosine + Orthophosphate (R02719, EC 3.1.3.5). Catalysed by 5'-nucleotidase: AHA_1916, AHA_3155; 5'-nucleotidase: AHA_2654; 5'/3'-nucleotidase: surE; 5'-nucleotidase / UDP-sugar diphosphatase: AHA_1008.
Xanthosine <=> Xanthine. Xanthosine + Orthophosphate <=> Xanthine + alpha-D-Ribose 1-phosphate (R02297, EC 2.4.2.1). Catalysed by purine-nucleoside phosphorylase: xapA; purine-nucleoside phosphorylase: deoD-1, deoD-2; purine/pyrimidine-nucleoside phosphorylase: AHA_2139.
dGTP <=> dGMP. dGTP + H2O <=> dGMP + Diphosphate (R01855, EC 3.6.1.-). Catalysed by XTP/dITP diphosphohydrolase: rdgB (AHA_0846).
dGTP <=> Deoxyguanosine. dGTP + H2O <=> Deoxyguanosine + Triphosphate (R01856, EC 3.1.5.1). Catalysed by dGTPase: AHA_0906.
Deoxyguanosine <=> dGMP. dGMP + H2O <=> Deoxyguanosine + Orthophosphate (R01968, EC 3.1.3.5, 3.1.3.89). Catalysed by 5'-nucleotidase: AHA_1916, AHA_3155; 5'-nucleotidase: AHA_2654; 5'/3'-nucleotidase: surE; 5'-deoxynucleotidase: AHA_2008; 5'-nucleotidase / UDP-sugar diphosphatase: AHA_1008.
Deoxyguanosine <=> Guanine. Deoxyguanosine + Orthophosphate <=> Guanine + 2-Deoxy-D-ribose 1-phosphate (R01969, EC 2.4.2.1). Catalysed by purine-nucleoside phosphorylase: xapA; purine-nucleoside phosphorylase: deoD-1, deoD-2.
GTP <=> dGTP. GTP + Formate <=> dGTP + CO2 + H2O (R11633, EC 1.1.98.6). Catalysed by ribonucleoside-triphosphate reductase (formate): nrdD (AHA_1231).
Dihydrofolate <=> Folate. Dihydrofolate + NAD+ <=> Folate + NADH + H+ (R02235, EC 1.5.1.3). Catalysed by dihydrofolate reductase: folA.
Folate <=> Tetrahydrofolate. Tetrahydrofolate + 2 NAD+ <=> Folate + 2 NADH + 2 H+ (R00937, EC 1.5.1.3). Catalysed by dihydrofolate reductase: folA.
Tetrahydrofolate <=> 10-Formyltetrahydrofolate. 10-Formyltetrahydrofolate + H2O <=> Formate + Tetrahydrofolate (R00944, EC 3.5.1.10). Catalysed by formyltetrahydrofolate deformylase: purU (AHA_1310).
Folinic acid <=> 5,10-Methenyltetrahydrofolate. ATP + Folinic acid + H+ <=> ADP + Orthophosphate + 5,10-Methenyltetrahydrofolate (R02301, EC 6.3.3.2). Catalysed by 5-formyltetrahydrofolate cyclo-ligase: AHA_2727.
Tetrahydrofolate <=> 10-Formyltetrahydrofolate. L-Methionyl-tRNA + 10-Formyltetrahydrofolate <=> Tetrahydrofolate + N-Formylmethionyl-tRNA (R03940, EC 2.1.2.9). Catalysed by methionyl-tRNA formyltransferase: fmt (AHA_0257), AHA_4155.
Tetrahydrofolate <=> 5,10-Methenyltetrahydrofolate. 5'-Phosphoribosylglycinamide + 5,10-Methenyltetrahydrofolate + H2O <=> 5'-Phosphoribosyl-N-formylglycinamide + Tetrahydrofolate (R04326, EC 2.1.2.2). Catalysed by phosphoribosylglycinamide formyltransferase 1: purN.
Folate <=> Tetrahydrofolate. Tetrahydrofolate + 2 NADP+ <=> Folate + 2 NADPH + 2 H+ (R00940, EC 1.5.1.3). Catalysed by dihydrofolate reductase: folA.
Dihydrofolate <=> Folate. Dihydrofolate + NADP+ <=> Folate + NADPH + H+ (R02236, EC 1.5.1.3). Catalysed by dihydrofolate reductase: folA.
L-Methionine <=> Methanethiol. O-Acetyl-L-homoserine + Methanethiol <=> L-Methionine + Acetate (R00651, EC 2.5.1.49). Catalysed by O-acetylhomoserine (thiol)-lyase: AHA_0506.
Thiosulfate <=> Sulfite. Thiosulfate + Cyanide ion <=> Sulfite + Thiocyanate (R01931, EC 2.8.1.1). Catalysed by thiosulfate sulfurtransferase: AHA_0106.
P1,P4-Bis(5'-adenosyl)tetraphosphate <=> ADP. P1,P4-Bis(5'-adenosyl)tetraphosphate + H2O <=> 2 ADP (R00125, EC 3.6.1.41). Catalysed by bis(5'-nucleosyl)-tetraphosphatase (symmetrical): AHA_0940.
AMP <=> Adenine. AMP + H2O <=> Adenine + D-Ribose 5-phosphate (R00182, EC 3.2.2.4). Catalysed by pyrimidine/purine-5'-nucleotide nucleosidase: AHA_1154.
Adenosine <=> Adenine. Adenosine + Orthophosphate <=> Adenine + alpha-D-Ribose 1-phosphate (R01561, EC 2.4.2.1). Catalysed by purine-nucleoside phosphorylase: xapA; purine-nucleoside phosphorylase: deoD-1, deoD-2; purine-nucleoside/S-methyl-5'-thioadenosine phosphorylase / adenosine deaminase: AHA_4072; purine/pyrimidine-nucleoside phosphorylase: AHA_2139.
AMP <=> Adenine. AMP + Diphosphate <=> Adenine + 5-Phospho-alpha-D-ribose 1-diphosphate (R00190, EC 2.4.2.7). Catalysed by adenine phosphoribosyltransferase: apt (AHA_2210).
ATP <=> AMP. ATP + H2O <=> AMP + Diphosphate (R00087, EC 3.6.1.9). Catalysed by nucleoside triphosphate diphosphatase: AHA_0819.
ATP <=> 3',5'-Cyclic AMP. ATP <=> 3',5'-Cyclic AMP + Diphosphate (R00089, EC 4.6.1.1). Catalysed by adenylate cyclase, class 1: cyaA; adenylate cyclase, class 2: AHA_2412.
3',5'-Cyclic AMP <=> AMP. 3',5'-Cyclic AMP + H2O <=> AMP (R00191, EC 3.1.4.53). Catalysed by 3',5'-cyclic-AMP phosphodiesterase: AHA_3763.
dATP <=> dADP. dATP + Pyruvate <=> dADP + Phosphoenolpyruvate (R01138, EC 2.7.1.40). Catalysed by pyruvate kinase: pyk-1, pyk-2, pyk-3.
dADP <=> dAMP. ATP + dAMP <=> ADP + dADP (R01547, EC 2.7.4.3). Catalysed by adenylate kinase: AHA_2489.
dAMP <=> Deoxyadenosine. dAMP + H2O <=> Deoxyadenosine + Orthophosphate (R02088, EC 3.1.3.5, 3.1.3.89). Catalysed by 5'-nucleotidase: AHA_1916, AHA_3155; 5'-nucleotidase: AHA_2654; 5'/3'-nucleotidase: surE; 5'-deoxynucleotidase: AHA_2008; 5'-nucleotidase / UDP-sugar diphosphatase: AHA_1008.
Deoxyadenosine <=> Deoxyinosine. Deoxyadenosine + H2O <=> Deoxyinosine + Ammonia (R02556, EC 3.5.4.4). Catalysed by adenosine deaminase: add-1.
Deoxyadenosine <=> Adenine. Deoxyadenosine + Orthophosphate <=> Adenine + 2-Deoxy-D-ribose 1-phosphate (R02557, EC 2.4.2.1). Catalysed by purine-nucleoside phosphorylase: xapA; purine-nucleoside phosphorylase: deoD-1, deoD-2.
ATP <=> dATP. ATP + Formate <=> dATP + CO2 + H2O (R11634, EC 1.1.98.6). Catalysed by ribonucleoside-triphosphate reductase (formate): nrdD.
Sulfite <=> Hydrogen sulfide. Sulfite + 3 NADH + 3 H+ <=> Hydrogen sulfide + 3 NAD+ + 3 H2O (R10146). Catalysed by anaerobic sulfite reductase subunit C: AHA_2577; anaerobic sulfite reductase subunit A: AHA_2575; anaerobic sulfite reductase subunit B: AHA_2576.
Hydrogen sulfide <=> Sulfur. Hydrogen sulfide + NAD+ <=> Sulfur + NADH + H+ (R10419, EC 1.8.1.18). Catalysed by CoA-dependent NAD(P)H sulfur oxidoreductase: AHA_4075.
Hydrogen sulfide <=> Sulfur. Hydrogen sulfide + NADP+ <=> Sulfur + NADPH + H+ (R10438, EC 1.8.1.18). Catalysed by CoA-dependent NAD(P)H sulfur oxidoreductase: AHA_4075.
L-Methionine <=> Methanethiol. L-Methionine + H2O <=> Methanethiol + Ammonia + 2-Oxobutanoate (R00654, EC 4.4.1.11). Catalysed by methionine-gamma-lyase: AHA_1947.
L-Methionine <=> L-Methionine S-oxide. L-Methionine + Thioredoxin disulfide + H2O <=> L-Methionine S-oxide + Thioredoxin (R02025, EC 1.8.4.14). Catalysed by L-methionine (R)-S-oxide reductase: AHA_2293.
Cob(I)yrinate a,c diamide <=> Adenosyl cobyrinate a,c diamide. Cob(I)yrinate a,c diamide + ATP <=> Adenosyl cobyrinate a,c diamide + Triphosphate (R05220, EC 2.5.1.17). Catalysed by cob(I)alamin adenosyltransferase: AHA_1819, AHA_4189.
1-(5'-Phosphoribosyl)-5-amino-4-imidazolecarboxamide <=> 5-Amino-4-imidazolecarboxyamide. 1-(5'-Phosphoribosyl)-5-amino-4-imidazolecarboxamide + Diphosphate <=> 5-Amino-4-imidazolecarboxyamide + 5-Phospho-alpha-D-ribose 1-diphosphate (R04378, EC 2.4.2.7). Catalysed by adenine phosphoribosyltransferase: apt.
IMP <=> Inosine. ATP + Inosine <=> ADP + IMP (R01131, EC 2.7.1.73). Catalysed by inosine kinase: AHA_2486.
Hypoxanthine <=> Adenine. Adenine + H2O <=> Hypoxanthine + Ammonia (R01244, EC 3.5.4.2). Catalysed by adenine deaminase: add-2 (AHA_2653).
Hypoxanthine <=> Deoxyinosine. Deoxyinosine + Orthophosphate <=> Hypoxanthine + 2-Deoxy-D-ribose 1-phosphate (R02748, EC 2.4.2.1). Catalysed by purine-nucleoside phosphorylase: xapA; purine-nucleoside phosphorylase: deoD-1, deoD-2.
IMP <=> Hypoxanthine. IMP + Diphosphate <=> Hypoxanthine + 5-Phospho-alpha-D-ribose 1-diphosphate (R01132, EC 2.4.2.8). Catalysed by hypoxanthine phosphoribosyltransferase: hpt.
IMP <=> GMP. IMP + Ammonia + NADP+ <=> GMP + NADPH + H+ (R01134, EC 1.7.1.7). Catalysed by GMP reductase: guaC (AHA_3225).
Dimethylallyl diphosphate <=> tRNA containing 6-isopentenyladenosine. Dimethylallyl diphosphate + tRNA adenine <=> Diphosphate + tRNA containing 6-isopentenyladenosine (R01122, EC 2.5.1.75). Catalysed by tRNA dimethylallyltransferase: miaA (AHA_0923).
3-Methyl-2-oxobutanoic acid <=> L-Valine. L-Valine + Pyruvate <=> 3-Methyl-2-oxobutanoic acid + L-Alanine (R01215, EC 2.6.1.66). Catalysed by valine--pyruvate aminotransferase: AHA_0009; alanine-synthesizing transaminase: AHA_2627.
3-Methyl-2-oxobutanoic acid <=> [Dihydrolipoyllysine-residue (2-methylpropanoyl)transferase] S-(2-methylpropanoyl)dihydrolipoyllysine. 3-Methyl-2-oxobutanoic acid + Enzyme N6-(lipoyl)lysine <=> [Dihydrolipoyllysine-residue (2-methylpropanoyl)transferase] S-(2-methylpropanoyl)dihydrolipoyllysine + CO2 (R01701, EC 1.2.4.4). Catalysed by 2-oxoisovalerate dehydrogenase E1 component subunit alpha: AHA_2867; 2-oxoisovalerate dehydrogenase E1 component subunit beta: AHA_2866.
2-Oxobutanoate <=> Propanoyl-CoA. 2-Oxobutanoate + CoA <=> Propanoyl-CoA + Formate (R06987, EC 2.3.1.54). Catalysed by formate C-acetyltransferase: pflB.
2-Oxobutanoate <=> 2-(alpha-Hydroxypropyl)thiamine diphosphate. 2-Oxobutanoate + Thiamin diphosphate <=> 2-(alpha-Hydroxypropyl)thiamine diphosphate + CO2 (R10996, EC 1.2.4.4). Catalysed by 2-oxoisovalerate dehydrogenase E1 component subunit alpha: AHA_2867; 2-oxoisovalerate dehydrogenase E1 component subunit beta: AHA_2866.
2-(alpha-Hydroxypropyl)thiamine diphosphate <=> Enzyme N6-(S-propyldihydrolipoyl)lysine. 2-(alpha-Hydroxypropyl)thiamine diphosphate + Enzyme N6-(lipoyl)lysine <=> Enzyme N6-(S-propyldihydrolipoyl)lysine + Thiamin diphosphate (R10997, EC 1.2.4.4). Catalysed by 2-oxoisovalerate dehydrogenase E1 component subunit alpha: AHA_2867; 2-oxoisovalerate dehydrogenase E1 component subunit beta: AHA_2866.
(S)-3-Methyl-2-oxopentanoic acid <=> [Dihydrolipoyllysine-residue (2-methylpropanoyl)transferase] S-(2-methylbutanoyl)dihydrolipoyllysine. (S)-3-Methyl-2-oxopentanoic acid + Enzyme N6-(lipoyl)lysine <=> [Dihydrolipoyllysine-residue (2-methylpropanoyl)transferase] S-(2-methylbutanoyl)dihydrolipoyllysine + CO2 (R04225, EC 1.2.4.4). Catalysed by 2-oxoisovalerate dehydrogenase E1 component subunit alpha: AHA_2867; 2-oxoisovalerate dehydrogenase E1 component subunit beta: AHA_2866.
(S)-2-Methylbutanoyl-CoA <=> [Dihydrolipoyllysine-residue (2-methylpropanoyl)transferase] S-(2-methylbutanoyl)dihydrolipoyllysine. (S)-2-Methylbutanoyl-CoA + Enzyme N6-(dihydrolipoyl)lysine <=> CoA + [Dihydrolipoyllysine-residue (2-methylpropanoyl)transferase] S-(2-methylbutanoyl)dihydrolipoyllysine (R03174, EC 2.3.1.168). Catalysed by 2-oxoisovalerate dehydrogenase E2 component (dihydrolipoyl transacylase): AHA_2865.
D-Fructose <=> D-Fructose 6-phosphate. ATP + D-Fructose <=> ADP + D-Fructose 6-phosphate (R00760, EC 2.7.1.4). Catalysed by fructokinase: AHA_0779, AHA_2980.
D-Fructose 1-phosphate <=> Glycerone phosphate. D-Fructose 1-phosphate <=> Glycerone phosphate + D-Glyceraldehyde (R02568, EC 4.1.2.13). Catalysed by fructose-bisphosphate aldolase, class II: fbaA.
D-Fructose 1-phosphate <=> D-Fructose 1,6-bisphosphate. ATP + D-Fructose 1-phosphate <=> ADP + D-Fructose 1,6-bisphosphate (R13203, EC 2.7.1.56). Catalysed by 1-phosphofructokinase: AHA_2347.
D-Mannose <=> D-Mannose 6-phosphate. Protein N(pi)-phospho-L-histidine + D-Mannose <=> Protein histidine + D-Mannose 6-phosphate (R02630, EC 2.7.1.191). Catalysed by mannose PTS system EIIA component: AHA_2342; mannose PTS system EIIC component: AHA_2340.
D-Fructose <=> D-Fructose 1-phosphate. Protein N(pi)-phospho-L-histidine + D-Fructose <=> Protein histidine + D-Fructose 1-phosphate (R03232, EC 2.7.1.202). Catalysed by fructose PTS system EIIB component: AHA_1419; fructose PTS system EIIBC or EIIC component: fruA (AHA_2346).

The pathway described above: Metabolic pathways - Aeromonas hydrophila subsp. hydrophila ATCC 7966
KEGG pathway aha01100
